Amino sugar and nucleotide sugar metabolism in an organism or community that the file does not name
Subsystem of bin21.mdl (vicru93/Community-scale-metabolic-modelling-in-AD), a genome-scale metabolic model of an organism or community that the file does not name. It holds 6 reactions and 7 genes.
The model file names no subsystems; reactions are grouped by the subsystem or pathway that their identifiers have in BiGG, VMH, KEGG or MetaCyc, so a group may be only a fragment of its pathway.

- NADP + UDP-MurNAc <=> NADPH + H+ + UDP-N-acetylglucosamine enolpyruvate in the cytosol. UDP-N-acetylmuramate:NADP+ oxidoreductase (EC 1.3.1.98, 1.1.1.158), encoded by (bin21.fa_assembly.RAST.CDS.1615_mRNA and bin21.fa_assembly.RAST.CDS.1615) or bin21.fa_assembly.RAST.CDS.1615.
- D-Glucosamine1-phosphate <=> D-Glucosamine phosphate in the cytosol. D-Glucosamine 1-phosphate 1,6-phosphomutase (EC 5.4.2.10), encoded by bin21.fa_assembly.RAST.CDS.1002.
- Acetyl-CoA + D-Glucosamine1-phosphate => N-Acetyl-D-glucosamine1-phosphate + CoA + H+ in the cytosol. Acetyl-CoA:D-glucosamine-1-phosphate N-acetyltransferase (EC 2.3.1.157), no gene assigned.
- UTP + N-Acetyl-D-glucosamine1-phosphate => PPi + UDP-N-acetylglucosamine in the cytosol. UTP:N-acetyl-alpha-D-glucosamine-1-phosphate uridylyltransferase (EC 2.7.7.23), no gene assigned.
- UDP-N-acetylglucosamine + Phosphoenolpyruvate => Phosphate + UDP-N-acetylglucosamine enolpyruvate in the cytosol. Phosphoenolpyruvate:UDP-N-acetyl-D-glucosamine 1-carboxyvinyl-transferase (EC 2.5.1.7), encoded by bin21.fa_assembly.RAST.CDS.1370_mRNA and bin21.fa_assembly.RAST.CDS.1370.
- H2O + 2 NAD + UDP-N-acetylglucosamine <=> 2 NADH + 3 H+ + UDP-N-acetyl-D-glucosaminouronate in the cytosol. UDP-N-acetyl-D-glucosamine:NAD+ 6-oxidoreductase (EC 1.1.1.136), encoded by bin21.fa_assembly.RAST.CDS.1473 and bin21.fa_assembly.RAST.CDS.1473_mRNA.